# Glycerolipid metabolism - Klebsiella pneumoniae subsp. pneumoniae ATCC 43816 KPPR1
KEGG pathway kpt00561
Organism: Klebsiella pneumoniae subsp. pneumoniae ATCC 43816 KPPR1 (Prokaryotes > Bacteria > Enterobacteria > Klebsiella)
Projected from a reference pathway through KEGG orthologs, so not all of it need apply to this organism.
Class: Metabolism > Lipid metabolism

Reactions
- sn-Glycerol 3-phosphate => 1-Acyl-sn-glycerol 3-phosphate. sn-Glycerol 3-phosphate + Acyl-CoA <=> 1-Acyl-sn-glycerol 3-phosphate + CoA (R00851, EC 2.3.1.15). Catalysed by glycerol-3-phosphate O-acyltransferase: plsB (VK055_3044).
- 1-Acyl-sn-glycerol 3-phosphate => Phosphatidate. Phosphatidate + CoA <=> 1-Acyl-sn-glycerol 3-phosphate + Acyl-CoA (R02241, EC 2.3.1.51). Catalysed by 1-acyl-sn-glycerol-3-phosphate acyltransferase: VK055_4038.
- Glycerol => sn-Glycerol 3-phosphate. ATP + Glycerol <=> ADP + sn-Glycerol 3-phosphate (R00847, EC 2.7.1.30). Catalysed by glycerol kinase: glpK (VK055_1945), glpK2 (VK055_3457).
- Acyl phosphate + sn-Glycerol 3-phosphate => 1-Acyl-sn-glycerol 3-phosphate. Acyl phosphate + sn-Glycerol 3-phosphate <=> 1-Acyl-sn-glycerol 3-phosphate + Orthophosphate (R12241, EC 2.3.1.275). Catalysed by acyl phosphate:glycerol-3-phosphate acyltransferase: plsY (VK055_4009).
- 1,2-Diacyl-sn-glycerol => Phosphatidate. ATP + 1,2-Diacyl-sn-glycerol <=> ADP + Phosphatidate (R02240, EC 2.7.1.107). Catalysed by diacylglycerol kinase (ATP): dgkA (VK055_3043).
- Digalactosyl-diacylglycerol => 1,2-Diacyl-3-beta-D-galactosyl-sn-glycerol. Digalactosyl-diacylglycerol + H2O <=> 1,2-Diacyl-3-beta-D-galactosyl-sn-glycerol + D-Galactose (R04470, EC 3.2.1.22). Catalysed by alpha-galactosidase: VK055_2961; alpha-galactosidase: rafA (VK055_3274).
- Glycerol <=> Glycerone. Glycerol + NAD+ <=> Glycerone + NADH + H+ (R01034, EC 1.1.1.6). Catalysed by glycerol dehydrogenase: dhaD2 (VK055_3235), dhaD (VK055_3975).
- Glycerone => Glycerone phosphate. ATP + Glycerone <=> ADP + Glycerone phosphate (R01011, EC 2.7.1.29). Catalysed by glycerone kinase: dhaK2 (VK055_3970).
- Glycerone => Glycerone phosphate. Phosphoenolpyruvate + Glycerone <=> Pyruvate + Glycerone phosphate (R01012, EC 2.7.1.121). Catalysed by phosphoenolpyruvate---glycerone phosphotransferase subunit DhaK: dhaK (VK055_3973); phosphoenolpyruvate---glycerone phosphotransferase subunit DhaL: dhaL (VK055_3972); phosphoenolpyruvate---glycerone phosphotransferase subunit DhaM: VK055_3971.
- D-Glycerate => 2-Phospho-D-glycerate. D-Glycerate + ATP <=> 2-Phospho-D-glycerate + ADP (R08572, EC 2.7.1.165). Catalysed by glycerate 2-kinase: VK055_0793, VK055_3930, VK055_4385; glycerate 2-kinase: VK055_1198.
- Glycerol <=> D-Glyceraldehyde. Glycerol + NADP+ <=> D-Glyceraldehyde + NADPH + H+ (R01041, EC 1.1.1.2). Catalysed by alcohol dehydrogenase (NADP+): VK055_3441.
- Glycerol => 3-Hydroxypropanal. Glycerol <=> 3-Hydroxypropanal + H2O (R01047, EC 4.2.1.30). Catalysed by glycerol dehydratase large subunit: dhaB (VK055_3981); glycerol dehydratase medium subunit: gldB (VK055_3982); glycerol dehydratase small subunit: dhaB3 (VK055_3983).
- 3-Hydroxypropanal => Propane-1,3-diol. Propane-1,3-diol + NAD+ <=> 3-Hydroxypropanal + NADH + H+ (R03119, EC 1.1.1.202). Catalysed by 1,3-propanediol dehydrogenase: dhaT (VK055_3979).
- Acyl-[acyl-carrier protein] => Acyl phosphate. Acyl-[acyl-carrier protein] + Orthophosphate <=> Acyl phosphate + Acyl-carrier protein (R12240, EC 2.3.1.274). Catalysed by phosphate acyltransferase: plsX (VK055_1377).
